Urea cycle in Escherichia coli 2741950
Subsystem of AGORA2 Escherichia coli 2741950, a genome-scale metabolic model of Escherichia coli 2741950, version 2.01. It holds 8 reactions and 17 genes.

1. N-acetylglutamate synthase, EC 2.3.1.1
   Acetyl-CoA + L-glutamate → N-acetyl-L-glutamate(2-) + CoA + H+  (cytosol)
   Genes: 1116009.3.3350_1.peg

2. Acetylornithine deacetylase, reversible, EC 3.5.1.14, 3.5.1.16
   N(2)-acetyl-L-ornithine + H2O ⇌ Acetate + Ornithine  (cytosol)
   Genes: 1116009.3.1725.peg or 1116009.3.2215_10.peg or 1116009.3.3183_14.peg or 1116009.3.3968_8.peg

3. Glycine Amidinotransferase, Cytosolic, EC 2.1.4.1
   L-arginine + Glycine ⇌ guanidinoacetic acid + Ornithine  (cytosol)
   Genes: EC2741950_RS06050 or EC2741950_RS15050 or EC2741950_RS23055 or EC2741950_RS04620

4. ornithine carbamoyltransferase, EC 2.1.3.3
   Carbamoyl phosphate + Ornithine ⇌ L-citrulline + H+ + phosphate  (cytosol)
   Genes: 1116009.3.4889_21.peg

5. Ornithine Decarboxylase, EC 4.1.1.17
   H+ + Ornithine → CO2 + Putrescine  (cytosol)
   Genes: (EC2741950_RS05210 or WP_001397757.1 or EC2741950_RS17705) or (EC2741950_RS17100 or WP_001120713.1)

6. Spermidine Synthase, EC 2.5.1.16
   S-Adenosylmethioninamine + Putrescine → 5-Methylthioadenosine + H+ + Spermidine  (cytosol)
   Genes: EC2741950_RS02150

7. N-acetyl-g-glutamyl-phosphate reductase, EC 1.2.1.38
   2-acetamido-5-oxopentanoate + NADP+ + phosphate ⇌ N-acetyl-L-gamma-glutamyl phosphate(3-) + H+ + NADPH  (cytosol)
   Genes: 1116009.3.4579.peg

8. L-Glutamate 5-Semialdehyde Dehydratase (Spontaneous)
   L-Glutamate 5-semialdehyde → 1-Pyrroline-5-carboxylate + H2O + H+  (cytosol)

Genes: 1116009.3.3350_1.peg, 1116009.3.1725.peg, 1116009.3.2215_10.peg, 1116009.3.3183_14.peg, 1116009.3.3968_8.peg, 1116009.3.4579.peg, EC2741950_RS06050, EC2741950_RS15050, EC2741950_RS23055, EC2741950_RS04620, 1116009.3.4889_21.peg, EC2741950_RS05210, WP_001397757.1, EC2741950_RS17705, EC2741950_RS17100, WP_001120713.1, EC2741950_RS02150